Sphingolipid metabolism in Escherichia coli 2747800
Subsystem of AGORA2 Escherichia coli 2747800, a genome-scale metabolic model of Escherichia coli 2747800, version 2.01. It holds 10 reactions and 6 genes.

- N-Acetyl-D-galactosaminyl-1,4-beta-N-acetylneuraminyl-2,3-alpha-D- galactosyl-1,4-beta-D-glucosylceramide + H2O <-> N-acetylneuraminate + GA2 in the cytosol. N-Acetyl-D-galactosaminyl-(N-acetylneuraminyl)-D-galactosyl-D-glucosylceramide Hydrolase, encoded by WP_001467352.1.
- beta-D-Galactosyl-1,4-beta-D-glucosylceramide + N-acetylneuraminate <-> alpha-N-acetylneuraminosyl-(2->3)-beta-D-galactosyl-(1->4)-beta-D-glucosylceramide(1-) + H2O in the cytosol. (N-Acetylneuraminyl)-D-galactosyl-D-glucosylceramide hydrolase, encoded by WP_001467352.1.
- beta-D-Galactosyl-1,4-beta-D-glucosylceramide + H2O <-> D-Galactose + D-glucosyl-N-acylsphingosine in the cytosol. beta-D-Galactosyl-1,4-beta-D-glucosylceramide galactohydrolase, encoded by EC2747800_RS02145.
- beta-D-Galactosyl-1,4-beta-D-glucosylceramide + H2O <-> beta D-Galactose + D-glucosyl-N-acylsphingosine in the cytosol. beta-D-Galactosyl-1,4-beta-D-glucosylceramide galactohydrolase, encoded by EC2747800_RS02145.
- N-acetylneuraminosyl-D-galactosyl-N-acetyl-D-galactosaminyl-(N-acetylneuraminosyl)-D-galactosyl-D-glucosylceramide dianion + H2O -> N-acetylneuraminate + ganglioside GM1 in the cytosol. Sialidase, Cytosol (Neu2), encoded by WP_001467352.1.
- H+ + Palmitoyl-CoA (n-C16:0CoA) + L-serine -> (2S)-1-hydroxy-3-oxooctadecan-2-aminium + CO2 + CoA in the cytosol. Serine C-Palmitoyltransferase (EC 2.3.1.50), encoded by WP_001733547.1. KEGG R01281; MetaNetX MNXR104347.
- N-methylethanolaminium phosphate(1-) + S-Adenosyl-L-methionine <-> Phosphodimethylethanolamine + S-Adenosyl-L-homocysteine + 2 H+ in the cytosol. S-Adenosyl-L-Methionine:Methylethanolamine Phosphate N-Methyltransferase (EC 2.1.1.103), encoded by WP_001404152.1. KEGG R06868; MetaNetX MNXR105385.
- Phosphodimethylethanolamine + S-Adenosyl-L-methionine <-> S-Adenosyl-L-homocysteine + choline phosphate(1-) in the cytosol. S-Adenosyl-L-Methionine:Phosphodimethylethanolamine N-Methyltransferase (EC 2.1.1.103), encoded by WP_001404152.1. KEGG R06869; MetaNetX MNXR105386.
- H2O + sphingomyelin betaine -> choline phosphate(1-) + N-acylsphingosine + H+ in the cytosol. Sphingomyelin Phosphodiesterase (EC 3.1.4.12), encoded by EC2747800_RS23155.
- N-acylsphingosine + Phosphatidylcholine -> diglyceride + sphingomyelin betaine in the cytosol. Sphingomyelin Synthase (Homo Sapiens), encoded by WP_000461657.1. MetaNetX MNXR104453.